# Quorum sensing - Clostridium sp. LQ25
KEGG pathway clol02024
Organism: Clostridium sp. LQ25 (Prokaryotes > Bacteria > Clostridia > Clostridium)
Derived from the reference map by orthology, which does not show that the pathway is active here.
Only part of this genome's gene assignments is listed here.
Class: Cellular Processes > Cellular community - prokaryotes

## Genes
  ONV75_13245: glycosyl hydrolase [K01218; EC 3.2.1.78]
  ONV75_07035: ABC transporter substrate-binding protein [K02035]
  secA (ONV75_02595): preprotein translocase subunit SecA [K03070; EC 7.4.2.8]
  secE (ONV75_00945): preprotein translocase subunit SecE [K03073]
  secG (ONV75_03150): preprotein translocase subunit SecG [K03075]
  secY (ONV75_01110): preprotein translocase subunit SecY [K03076]
  ffh (ONV75_06295): signal recognition particle subunit SRP54 [K03106; EC 3.6.5.4]
  ftsY (ONV75_06285): fused signal recognition particle receptor [K03110]
  yajC (ONV75_12540): preprotein translocase subunit YajC [K03210]
  yidC (ONV75_17400): YidC/Oxa1 family membrane protein insertase [K03217]
  hfq (ONV75_09150): host factor-I protein [K03666]
  spo0A (ONV75_11560): two-component system, response regulator, stage 0 sporulation protein A [K07699]
  ribD (ONV75_06570): diaminohydroxyphosphoribosylaminopyrimidine deaminase / 5-amino-6-(5-phosphoribosylamino)uracil reductase [K11752; EC 3.5.4.26, 1.1.1.193]
